Purine synthesis in Homo sapiens
Subsystem of Th1_SpecificModel_matlab (HelikarLab/COMO), a genome-scale metabolic model of Homo sapiens. It holds 13 reactions and 8 genes.

1. Adenosine kinase (ADNK3)
   Adenosine + GTP → AMP + GDP + H+  (cytoplasm)

2. Adenosine kinase (ADNK4)
   Adenosine + Deoxyguanosine-5'-Triphosphate → AMP + Deoxyguanosine-5'-Diphosphate + H+  (cytoplasm)

3. ADSL2, EC 4.3.2.2
   (S)-2-[5-Amino-1-(5-Phospho-D-Ribosyl)Imidazole-4-Carboxamido]Succinate → 5-Amino-1-(5-Phospho-D-Ribosyl)Imidazole-4-Carboxamide + Fumarate  (cytoplasm)
   Genes: ADSL

4. Phosphoribosylaminoimidazolecarboxamide formyltransferase (AICART), EC 2.1.2.3
   10-Formyltetrahydrofolate + 5-Amino-1-(5-Phospho-D-Ribosyl)Imidazole-4-Carboxamide ⇌ 5-Formamido-1-(5-Phospho-D-Ribosyl)Imidazole-4-Carboxamide + 5,6,7,8-Tetrahydrofolate  (cytoplasm)
   Genes: ATIC

5. IMP cyclohydrolase (IMPC), EC 3.5.4.10
   H2O + Inosine-5'-Monophosphate ⇌ 5-Formamido-1-(5-Phospho-D-Ribosyl)Imidazole-4-Carboxamide  (cytoplasm)
   Genes: ATIC

6. Phosphoribosylglycinamide formyltransferase (GARFT), EC 2.1.2.2
   10-Formyltetrahydrofolate + N1-(5-Phospho-D-Ribosyl)Glycinamide ⇌ N2-Formyl-N1-(5-Phospho-D-Ribosyl)Glycinamide + H+ + 5,6,7,8-Tetrahydrofolate  (cytoplasm)
   Genes: GART

7. Phosphoribosylformylglycinamidine synthase (PRFGS), EC 6.3.5.3
   ATP + N2-Formyl-N1-(5-Phospho-D-Ribosyl)Glycinamide + L-Glutamine + H2O → ADP + 2-(Formamido)-N1-(5-Phospho-D-Ribosyl)Acetamidine + L-Glutamate + H+ + Orthophosphate  (cytoplasm)
   Genes: PFAS

8. r0666, EC 6.3.3.1
   ATP + 2-(Formamido)-N1-(5-Phospho-D-Ribosyl)Acetamidine → ADP + 5-Amino-1-(5-Phospho-D-Ribosyl)Imidazole + 2 H+ + Orthophosphate  (cytoplasm)
   Genes: GART

9. Glutamine phosphoribosyldiphosphate amidotransferase (GLUPRT), EC 2.4.2.14
   L-Glutamine + H2O + 5-Phospho-Alpha-D-Ribose 1-Diphosphate → L-Glutamate + Diphosphate + 5-Phospho-Beta-D-Ribosylamine  (cytoplasm)
   Genes: PPAT

10. Phosphoribosylglycinamide synthase (PRAGSr), EC 6.3.4.13
   ATP + Glycine + 5-Phospho-Beta-D-Ribosylamine → ADP + N1-(5-Phospho-D-Ribosyl)Glycinamide + H+ + Orthophosphate  (cytoplasm)
   Genes: GART

11. HMR_4664, EC 2.4.2.22
   5-Phospho-Alpha-D-Ribose 1-Diphosphate + Xanthine → Diphosphate + Xanthylic Acid  (cytoplasm)

12. HMR_5301, EC 2.7.1.48
   GTP + Uridine → GDP + H+ + Uridine-5'-Monophosphate  (cytoplasm)
   Genes: UCK1 or UCK2 or UCKL1

13. Insosine kinase (INSK), EC 2.7.1.73
   ATP + Inosine → ADP + H+ + Inosine-5'-Monophosphate  (cytoplasm)

Genes: ADSL, ATIC, GART, PPAT, UCK1, UCK2, UCKL1, PFAS